One subsystem of EMBL GEMs Vibrio fluvialis ATCC 33809, a genome-scale metabolic model of Vibrio fluvialis ATCC 33809: 4 reactions and 2 genes.
The model file names no subsystems; reactions are grouped by the subsystem or pathway that their identifiers have in BiGG, VMH, KEGG or MetaCyc, so a group may be only a fragment of its pathway.

1. Alpha amylase, EC 3.2.1.1
   Starch -> Dextrin  (extracellular space)
   Genes: AL536_RS38960 [WP_061056731_1]

2. Glyoxalate carboligase, EC 4.1.1.47
   2 Glyoxylate + H+ -> CO2 + 2 Hydroxy 3 oxopropanoate  (cytosol)

3. 2 hydroxy 3 oxopropionate reductase  NAD, EC 1.1.1, 1.1.1.60
   (R)-Glycerate + NAD+ <-> H+ + NADH + 2 Hydroxy 3 oxopropanoate  (cytosol)
   Genes: WP_061056098.1

4. Inositol catabolic reactions  lumped
   ATP + 2-Inosose -> ADP + Dihydroxyacetone phosphate + 2 H+ + Malonate semialdehyde  (cytosol)

Subsystem: Carbohydrates and related molecules